434924.5 (emmamglass/PATHGENN), a genome-scale metabolic model of Coxiella burnetii CbuK_Q154: subsystems with one or two reactions
The model file names no subsystems; reactions are grouped by the subsystem or pathway that their identifiers have in BiGG, VMH, KEGG or MetaCyc, so a group may be only a fragment of its pathway.
Gene identifiers with a prefix, such as hor:Hore_18890, appear to be sequence matches in KEGG and can belong to other species.

Kdo transfer to lipid IVA III (Chlamydia)
1. Cmp-3-Deoxy-D-Manno-Oct-2-Ulosonate:(Kdo)2-Lipid Iva 3-Deoxy-D-Manno-Oct-2-Ulosonate Transferase [(2->8) Glycosidic Bond-Forming] (rxn16607_c), EC 2.4.99.14
   CMP-KDO + kdo2-lipid iva ⇌ Kdo3-lipid IVA + CMP + H+  (cytosol)
   Genes: hor:Hore_18890 or cbc:CbuK_2005 or hhl:Halha_2401

Biosynthesis of type II polyketide products
1. rxn04550 (rxn04550_c), EC 2.4.1.-
   dTDP-beta-D-mycarose + Premithramycin A2' ⇌ Premithramycin A3 + dTDP  (cytosol)
   Genes: ag:CAK50784

Glycerolipid metabolism
1. ATP:glycerol 3-phosphotransferase (rxn00615_c), EC 2.7.1.30
   ATP + Glycerol ⇌ ADP + H+ + Glycerol-3-phosphate  (cytosol)
   Genes: cbc:CbuK_0905
2. Aldose reductase (rxn37671_c), EC 1.1.1.2, 1.1.1.21, 1.1.1.372
   NADP + Glycerol ⇌ NADPH + H+ + D-Glyceraldehyde  (cytosol)
   Genes: cbd:CBUD_1937

pyruvate fermentation to acetate and lactate I
1. Pyruvate Dehydrogenase (rxn30418_c), EC 1.2.1.-, 1.2.1.M10, 1.2.4.1
   CoA + NAD + Pyruvate ⇌ Acetyl-CoA + NADH + CO2  (cytosol)
   Genes: cbu:CBU_0692 or cbc:CbuK_1398 or cbu:CBU_0639 or cbs:COXBURSA331_A0804 or cbc:CbuK_1397 or cbc:CbuK_1396 or cbu:CBU_0693 or cbc:CbuK_1616 or cbc:CbuK_1618

Phosphonate and phosphinate metabolism
1. N-acetyldemethylphosphinothricin:L-alanine:L-alanine ligase(AMP-forming) (rxn13979_c)
   N-Adpt + H2O + 3 ATP + 2 L-Alanine ⇌ N-Acetyldemethylphosphinothricin tripeptide + 3 PPi + 3 AMP + 6 H+  (cytosol)
   Genes: ag:CAJ14039

enterobacterial common antigen biosynthesis
1. Udp-N-Acetyl-D-Glucosamine:Undecaprenyl-Phosphate N-Acetyl-D-Glucosamine Phosphotransferase (rxn08040_c), EC 2.7.8.33
   UDP-N-acetylglucosamine + Undecaprenylphosphate ⇌ Undecaprenyl diphospho N-acetyl-glucosamine + UMP  (cytosol)
   Genes: cey:CleRT_07530 or gur:Gura_3046

superpathway of cytosolic glycolysis (plants), pyruvate dehydrogenase and TCA cycle
1. 2-Oxoglutarate dehydrogenase complex (rxn17745_c), EC 1.2.1.M9, 1.2.4.2, 1.8.1.4
   NAD + CoA + 2-Oxoglutarate ⇌ NADH + CO2 + Succinyl-CoA  (cytosol)
   Genes: cbc:CbuK_1471 or cbg:CbuG_0615 or cbc:CbuK_1396

Aminoacyl-tRNA biosynthesis
1. Glu-Trna(Gln):L-Glutamine Amido-Ligase(Adp-Forming) (rxn10534_c), EC 6.3.5.7
   Glu-tRNA(Gln) + H2O + ATP + L-Glutamine ⇌ Gln-tRNA(Gln) + ADP + Phosphate + L-Glutamate + H+  (cytosol)
   Genes: cbu:CBU_1474 or cbs:COXBURSA331_A1651 or cbu:CBU_1473
2. Asp-tRNA(Asn):L-glutamine amido-ligase (ADP-forming) (rxn11595_c), EC 6.3.5.6
   Asn-tRNA(Asn) + ADP + Phosphate + L-Glutamate + 2 H+ ⇌ Asp-tRNA(Asn) + H2O + ATP + L-Glutamine  (cytosol)
   Genes: cbu:CBU_1474 or cbs:COXBURSA331_A1651 or cbu:CBU_1473

Ascorbate and aldarate metabolism
1. L-Arabinono-1,4-lactone lactonohydrolase (rxn01830_c), EC 3.1.1.15
   L-Arabinono-1,4-lactone + H2O ⇌ L-Arabinonate + H+  (cytosol)
   Genes: pstg:E8M01_23925

Butanoate metabolism
1. Acetoacetate:CoA ligase (AMP-forming) (rxn00988_c), EC 6.2.1.16
   Acetoacetate + ATP + CoA → Acetoacetyl-CoA + PPi + AMP + H+  (cytosol)
   Genes: cbc:CbuK_0626
2. (S)-2-Hydroxy-2-Methyl-3-Oxobutanoate Carboxy-Lyase (rxn15383_c), EC 4.1.1.5
   (2S)-2-hydroxy-2-methyl-3-oxobutanoate + H+ → (-)-acetoin + CO2  (cytosol)
   Genes: cbg:CbuG_0905 or cbu:CBU_1097

Glycosphingolipid biosynthesis - ganglio series
1. N-Acetyl-D-galactosaminyl-(N-acetylneuraminyl)-D-galactosyl-D- glucosylceramide N-acetylhexosaminohydrolase (rxn15478_c), EC 3.2.1.52
   GM2 + H2O ⇌ N-Acetyl-beta-D-galactosamine + GM3  (cytosol)
   Genes: gdj:Gdia_1396

Retinol metabolism
1. Beta-Carotene 15,15'-Monooxygenase (rxn35456_c), EC 1.13.11.63, 1.14.99.36
   beta-Carotene + O2 → 2 Retinal  (cytosol)
   Genes: fbt:D770_15435
2. Retinol Dehydrogenase (rxn32074_c), EC 1.1.1.1, 1.1.1.105
   Retinol + NAD ⇌ NADH + H+ + Retinal  (cytosol)
   Genes: jar:G7057_08870

Nitrogen metabolism
1. ATP:carbamate phosphotransferase (rxn01016_c), EC 2.7.2.2
   Carbamate + ATP ⇌ ADP + Carbamoylphosphate  (cytosol)
   Genes: cbc:CbuK_1145 or cbc:CbuK_1146 or haxi:HAALTHF_04080n
2. reduced ferredoxin:dinitrogen oxidoreductase (ATP-hydrolysing) (rxn06874_c), EC 1.18.6.1
   N2 + 16 H2O + 16 ATP + 8 Reducedferredoxin ⇌ 16 ADP + 16 Phosphate + 2 NH3 + 6 H+ + 8 Oxidizedferredoxin + H2  (cytosol)
   Genes: dhd:Dhaf_1815

Limonene and pinene degradation
1. trans-2-Methyl-5-isopropylhexa-2,5-dienoyl-CoA hydro-lyase (rxn04275_c), EC 4.2.1.17
   trans-2-Methyl-5-isopropylhexa-2,5-dienoyl-CoA + H2O ⇌ 3-Hydroxy-2,6-dimethyl-5-methylene-heptanoyl-CoA  (cytosol)
   Genes: cbc:CbuK_1262 or tmc:LMI_2021
2. cis-2-Methyl-5-isopropylhexa-2,5-dienoyl-CoA hydro-lyase (rxn04274_c), EC 4.2.1.17
   cis-2-Methyl-5-isopropylhexa-2,5-dienoyl-CoA + H2O ⇌ 3-Hydroxy-2,6-dimethyl-5-methylene-heptanoyl-CoA  (cytosol)
   Genes: cbc:CbuK_1262 or tmc:LMI_2021

Benzoate degradation
1. 3-hydroxypimeloyl-CoA:NAD+ oxidoreductase (rxn03617_c), EC 1.1.1.259
   3-Hydroxypimelyl-CoA + NAD ⇌ 3-Ketopimelyl-CoA + NADH + H+  (cytosol)
   Genes: cbc:CbuK_1262
2. 2-Pyrone-4,6-dicarboxylate lactonohydrolase (rxn02980_c), EC 3.1.1.57
   2-Pyrone-4,6-dicarboxylate + H2O ⇌ 4-Carboxy-2-hydroxyhexa-2,4-dienedioate + H+  (cytosol)
   Genes: nax:HC341_04190

beta-alanine biosynthesis II
1. Propionate--Coa Ligase (rxn28089_c), EC 6.2.1.1, 6.2.1.17
   ATP + CoA + Propionate → PPi + AMP + H+ + Propionyl-CoA  (cytosol)
   Genes: pob:LPB03_14130

Butirosin and neomycin biosynthesis
1. R08911 (rxn15865_c), EC 5.1.3.-
   Butirosin B ⇌ Butirosin A  (cytosol)
   Genes: ag:BAE07070

sulfide oxidation III (persulfide dioxygenase)
1. S-sulfanylglutathione:oxygen oxidoreductase (rxn14050_c), EC 1.13.11.18
   S-Sulfanylglutathione + H2O + O2 → GSH + H+ + Sulfite  (cytosol)
   Genes: mesm:EJ066_01030

molybdenum cofactor biosynthesis
1. ATP:molybdopterin adenylyltransferase (rxn16574_c), EC 2.7.7.75
   Molybdopterin + ATP ⇌ 5'-O-{[({[(5aR,8R,9aR)-2-amino-4-oxo-6-sulfanyl-7-sulfido-3,5,5a,8,9a,10-hexahydro-4H-pyrano[3,2-g]pteridin-8-yl]methoxy}phosphinato)oxy]phosphinato}adenosine + PPi  (cytosol)
   Genes: bbay:A4V04_07180
2. Adenylyl-Molybdopterin:Molybdate Molybdate Transferase (Amp-Forming) (rxn16583_c), EC 2.10.1.1
   Molybdate + H+ + 5'-O-{[({[(5aR,8R,9aR)-2-amino-4-oxo-6-sulfanyl-7-sulfido-3,5,5a,8,9a,10-hexahydro-4H-pyrano[3,2-g]pteridin-8-yl]methoxy}phosphinato)oxy]phosphinato}adenosine ⇌ Mo-molybdopterin + H2O + AMP  (cytosol)
   Genes: lxl:KDY119_02433 or aai:AARI_04680

Lipoic acid metabolism
1. octanoyl-[acp]:protein N6-octanoyltransferase (rxn07580_c), EC 2.3.1.181
   Apoprotein + Octanoyl-ACP ⇌ Protein N6-(octanoyl)lysine + H+ + ACP  (cytosol)
   Genes: cbc:CbuK_1126

Sphingolipid metabolism
1. Sulfatide sulfohydrolase (rxn06798_c), EC 3.1.6.1, 3.1.6.8
   Sulfatide + H2O ⇌ Cerebroside + Sulfate + H+  (cytosol)
   Genes: meku:HUW50_24125

Steroid hormone biosynthesis
1. Estrone 3-sulfate sulfohydrolase (rxn02798_c), EC 3.1.6.1, 3.1.6.2
   Estrone 3-sulfate + H2O → Estrone + Sulfate + H+  (cytosol)
   Genes: meku:HUW50_24125

superpathway of seleno-compound metabolism
1. O3-Acetyl-L-serine acetate-lyase (adding hydrogen sulfide) (rxn35480_c), EC 2.5.1.47
   O-Acetyl-L-serine + Selenide ⇌ Selenocysteine + Acetate  (cytosol)
   Genes: cbc:CbuK_2075 or salo:EF888_15515

cyanate degradation
1. Carbonic acid hydro-lyase (rxn37640_c), EC 4.2.1.1
   H+ + H2CO3 ⇌ H2O + CO2  (cytosol)
   Genes: cbc:CbuK_1915

N-Glycan biosynthesis
1. GDPmannose:dolichyl-phosphate O-beta-D-mannosyltransferase (rxn05918_c), EC 2.4.1.83
   GDP-mannose + Dolichyl phosphate + H+ ⇌ Dolichyl phosphate D-mannose + GDP  (cytosol)
   Genes: cbs:COXBURSA331_A0808 or fnu:FN1094 or amo:Anamo_1881 or xbc:ELE36_04495 or mba:Mbar_A1132

Synthesis and degradation of ketone bodies
1. Hydroxymethylglutaryl Coa Synthase, Mitochondrial (rxn30395_c), EC 2.3.3.10, 4.1.3.5
   H2O + Acetyl-CoA + Acetoacetyl-CoA → CoA + H+ + HMG-CoA  (cytosol)
   Genes: iis:EYM_01345
2. Hydroxymethylglutaryl Coenzyme A Lyase (rxn27937_c), EC 4.1.3.4
   HMG-CoA → Acetyl-CoA + Acetoacetate  (cytosol)
   Genes: cbc:CbuK_1317

S-methyl-5'-thioadenosine degradation III
1. S-Methyl-5'-Thioadenosine Amidohydrolase (rxn16503_c), EC 3.5.4.31
   5-Methylthioadenosine + H2O + H+ ⇌ 5'-Deoxy-5'-methylthioinosine + NH3  (cytosol)
   Genes: cbu:CBU_0521

Naphthalene degradation
1. Alcohol:Nad+ Oxidoreductase (rxn31891_c), EC 1.1.1.1
   (2-Naphthyl)methanol + NAD ⇌ 2-Naphthaldehyde + NADH + H+  (cytosol)
   Genes: jar:G7057_08870
2. 1-Hydroxymethylnaphthalene:Nad+ Oxidoreductase (rxn04726_c), EC 1.1.1.1
   1-Naphthalenemethanol + NAD ⇌ 1-Naphthaldehyde + NADH + H+  (cytosol)
   Genes: jar:G7057_08870

Tyrosine metabolism
1. 3,4-Dihydroxyphenylglycolaldehyde Reductase (rxn38318_c), EC 1.1.1.1
   3,4-Dihydroxymandelaldehyde + NADH + H+ ⇌ 3,4-Dihydroxyphenylethyleneglycol + NAD  (cytosol)
   Genes: jar:G7057_08870

Biosynthesis of ansamycins
1. 1-deoxy-1-imino-D-erythrose 4-phosphate synthase (rxn38499_c), EC 2.2.1.1
   Aminofructose 6-phosphate + ribose-5-phosphate ⇌ Iminoerythrose 4-phosphate + Sedoheptulose7-phosphate  (cytosol)
   Genes: cbc:CbuK_0072

Carbon fixation in photosynthetic organisms
1. Transketolase, Putative (rxn31366_c), EC 2.2.1.1
   D-fructose-6-phosphate + Glyceraldehyde3-phosphate ⇌ D-Xylulose5-phosphate + D-Erythrose4-phosphate  (cytosol)
   Genes: cbc:CbuK_0072
2. Sedoheptulose 1,7-Bisphosphate D-Glyceraldehyde-3-Phosphate-Lyase (rxn31868_c), EC 4.1.2.-, 4.1.2.13
   Glycerone-phosphate + D-Erythrose4-phosphate ⇌ Sedoheptulose 1,7-bisphosphate  (cytosol)
   Genes: cbu:CBU_1778

Biosynthesis of siderophore group nonribosomal peptides
1. Isochorismate Pyruvate-Lyase (Salicylate-Forming) (rxn04454_c), EC 4.2.99.21
   Isochorismate → SALC + Pyruvate  (cytosol)
   Genes: cbs:COXBURSA331_A0015

glycerol degradation V
1. Phosphoenolpyruvate:glycerone phosphotransferase (rxn00745_c), EC 2.7.1.121
   Glycerone + Phosphoenolpyruvate → Pyruvate + Glycerone-phosphate  (cytosol)
   Genes: arca:HC352_05765

Fluorobenzoate degradation
1. 5-fluoromuconolactone lactonohydrolase (rxn07908_c), EC 3.1.1.45
   5-Fluoromuconolactone + H2O ⇌ F- + 2 H+ + Maleylacetate  (cytosol)
   Genes: aba:Acid345_2787
2. 4-fluoromuconolactone lactonohydrolase (rxn07909_c), EC 3.1.1.45
   4-Fluoromuconolactone + H2O ⇌ 2 H+ + F- + Maleylacetate  (cytosol)
   Genes: aba:Acid345_2787

Toluene degradation
1. Dienelactone Hydrolase (rxn16084_c), EC 3.1.1.45
   2-Chloro-5-methyl-cis-dienelactone + H2O ⇌ 2-Chloro-5-methylmaleylacetate + H+  (cytosol)
   Genes: aba:Acid345_2787
2. Dienelactone Hydrolase (rxn16082_c), EC 3.1.1.45
   3-Chloro-2-methylmaleylacetate + H+ → 3-Chloro-2-methyldienelactone + H2O  (cytosol)
   Genes: aba:Acid345_2787

Styrene degradation
1. Acrylamidase (rxn38278_c), EC 3.5.1.4
   Acrylamide + H2O → Acrylate + NH3  (cytosol)
   Genes: lagg:B0E33_10030

Biosynthesis of 12-, 14- and 16-membered macrolides
1. R06453 (rxn15617_c)
   6 L-methylmalonyl-CoA + 6 NADPH + 13 H+ + Malonyl-CoA → 8,8a-Deoxyoleandolide + H2O + 6 NADP + 7 CoA + 7 CO2  (cytosol)
   Genes: ag:AAF82408

Polyketide sugar unit biosynthesis
1. Dtdp-3-Amino-3,4,6-Trideoxy-D-Glucose:2-Oxoglutarate Aminotransferase (rxn04288_c), EC 2.6.1.-
   dTDP-3-oxo-4,6-dideoxy-D-glucose + L-Glutamate ⇌ dTDP-3-amino-3,4,6-trideoxy-D-glucose + 2-Oxoglutarate  (cytosol)
   Genes: ahg:AHOG_15460 or aoz:HUE56_00815

Valine, leucine and isoleucine biosynthesis
1. L-Isoleucine:NAD+ oxidoreductase(deaminating) (rxn01573_c), EC 1.4.1.9
   L-Isoleucine + H2O + NAD ⇌ 3MOP + NADH + NH3 + H+  (cytosol)
   Genes: cbu:CBU_0641
2. Pyruvate:2-Oxobutanoate Acetaldehydetransferase (Decarboxylating) (rxn08043_c), EC 2.2.1.6
   2-Oxobutyrate + Pyruvate + H+ ⇌ 2-Aceto-2-hydroxybutanoate + CO2  (cytosol)

Biosynthesis of vancomycin group antibiotics
1. rxn04480 (rxn04480_c)
   dTDP 1-ester with (6R)-5,6-dihydro-4-hydroxy-6-methyl-5-oxo-2H-pyran + Pyridoxamine phosphate ⇌ dTDP-3-amino-2,3,6-trideoxy-D-threo-hexopyranos-4-ulose + Pyridoxal phosphate  (cytosol)
   Genes: aoz:HUE56_00815

superpathway of (Kdo)2-lipid A biosynthesis
1. D-Arabinose-5-Phosphate Aldose-Ketose-Isomerase (rxn32044_c), EC 5.3.1.13
   D-Ribulose5-phosphate ⇌ D-Arabinose5-phosphate  (cytosol)
   Genes: cbg:CbuG_1253

Phenylpropanoid biosynthesis
1. S-Adenosyl-L-Methionine:Caffeoyl-Coa 3-O-Methyltransferase (rxn33703_c), EC 2.1.1.104
   5-Hydroxyferuloyl-CoA + S-Adenosyl-L-methionine ⇌ Sinapoyl-CoA + S-Adenosyl-homocysteine + H+  (cytosol)
   Genes: npu:Npun_R3683
2. Beta-D-Glucosyl-2-Coumarinate Glucohydrolase (rxn33569_c), EC 3.2.1.21
   beta-D-Glucosyl-2-coumarinate + H2O ⇌ 2-Coumarinate + beta-D-Glucose  (cytosol)
   Genes: lxy:O159_27230

Cyanoamino acid metabolism
1. (R)-Prunasin beta-D-glucohydrolase (rxn15343_c), EC 3.2.1.118
   H2O + (R)-Prunasin ⇌ Mandelonitrile + ALPHA-D-GLUCOSE  (cytosol)
   Genes: lxy:O159_27230
2. amygdalin beta-glucosidase (rxn15387_c), EC 3.2.1.117
   (R)-Prunasin + ALPHA-D-GLUCOSE ⇌ (R)-Amygdalin + H2O  (cytosol)
   Genes: lxy:O159_27230

unsaturated, even numbered fatty acid beta-oxidation
1. Atech2 (rxn32636_c), EC 4.2.1.119, 4.2.1.17, 4.2.1.55
   3-Hydroxybutanoyl-CoA ⇌ H2O + Crotonyl-CoA  (cytosol)
   Genes: tmc:LMI_2021

nitrite-dependent anaerobic methane oxidation
1. R09996 (rxn16842_c)
   2 NO ⇌ O2 + N2  (cytosol)

L-lysine biosynthesis I
1. L-Aspartate-4-Semialdehyde Hydro-Lyase (Adding Pyruvate And Cyclizing) (rxn01644_c), EC 4.2.1.52
   Pyruvate + L-Aspartate4-semialdehyde → Dihydrodipicolinate + 2 H2O + H+  (cytosol)

L-leucine degradation I
1. 2Keto-4Methyl-Pentanoate-Dehydrog-Rxn.M (rxn27534_c), EC 1.2.1.25
   NAD + CoA + 4MOP ⇌ NADH + CO2 + Isovaleryl-CoA  (cytosol)

nitrogen fixation II (flavodoxin)
1. Reduced Flavodoxin:Dinitrogen Oxidoreductase (Atp-Hydrolysing) (rxn20288_c), EC 1.19.6.1
   6 Reduced-flavodoxins + H2O + ATP + 7 H+ + N2 ⇌ 6 Oxidized-flavodoxins + ADP + Phosphate + 2 NH3  (cytosol)
2. rxn46323_c, EC 1.19.6.1
   16 H2O + 16 ATP + N2 + 4 Reduced-flavodoxins ⇌ 16 ADP + 16 Phosphate + 2 NH3 + 6 H+ + H2 + 4 Oxidized-flavodoxins  (cytosol)

iron reduction and absorption
1. RXN-9458.ce (rxn25583_c)
   2 Fe2+ [extracellular] ⇌ 2 Fe2+ [cytosol]

superpathway of fatty acid biosynthesis initiation (E. coli)
1. Malonyl-[Acyl-Carrier-Protein] Carboxy-Lyase (rxn08861_c), EC 2.3.1.-, 2.3.1.41, 4.1.1.-
   Malonyl-acyl-carrierprotein- ⇌ CO2 + Acetyl-ACP  (cytosol)